Cardiolipin Biosynthesis CL(10:0/15:0/15:0/20:1(13Z)) (PW004756)

Organism: Saccharomyces cerevisiae S288C
Source: YMDB

Reactions of these enzymes among the pathway's metabolites:
1. PA(10:0/15:0) + Hydrogen Ion + Cytidine triphosphate => Pyrophosphate + CDP-DG(10:0/15:0); enzyme: Phosphatidate cytidylyltransferase (CDS1), Phosphatidate cytidylyltransferase, mitochondrial (TAM41)
2. CDP-DG(10:0/15:0) + Glycerol 3-phosphate => PGP(16:0/16:0) + Hydrogen Ion + Cytidine monophosphate; enzyme: CDP-diacylglycerol--glycerol-3-phosphate 3-phosphatidyltransferase (PGS1)
3. PGP(16:0/16:0) + water => phosphate + PG(16:0/16:0); enzyme: Phosphatidylglycerophosphatase GEP4, mitochondrial (GEP4)
4. PG(16:0/16:0) + CDP-DG(15:0/20:1(13Z)) => Cytidine monophosphate + Hydrogen Ion + CL(10:0/15:0/15:0/20:1(13Z)); enzyme: Cardiolipin synthase (CRD1)
5. CL(10:0/15:0/15:0/20:1(13Z)) => 1-MLCL(0:0/10:0/15:0/15:0); enzyme: Cld1p (N1P9W4)
6. 2-MLCL(10:0/15:0/15:0/0:0) => CL(10:0/15:0/15:0/20:1(13Z)); enzyme: Taz1p (N1NWI7)

Proteins:
Probable 1-acyl-sn-glycerol-3-phosphate acyltransferase (SLC1, YDL052C, P33333); Glycerol-3-phosphate O-acyltransferase 1 (GPT1, YBL011W, P32784); Glycerol-3-phosphate O-acyltransferase 2 (GPT2, YKR067W, P36148); Lysophospholipid acyltransferase (ALE1, YOR175C, Q08548); CDP-diacylglycerol--glycerol-3-phosphate 3-phosphatidyltransferase (PGS1, YCL004W, P25578); Phosphatidate cytidylyltransferase (CDS1, YBR029C, P38221); Cardiolipin synthase (CRD1, YDL142C, Q07560); Lipase 5 (TGL5, YOR081C, Q12043); Lipase 4 (TGL4, YKR089C, P36165); Phosphatidylglycerophosphatase GEP4, mitochondrial (GEP4, YHR100C, P38812); Taz1p (N1NWI7); Cld1p (N1P9W4); Mitochondrial distribution and morphology protein 35 (MDM35, YKL053C-A, O60200); Mitochondrial distribution and morphology protein 10 (MDM10, YAL010C, P18409); Maintenance of mitochondrial morphology protein 1 (MMM1, YLL006W, P41800); Mitochondrial distribution and morphology protein 34 (MDM34, YGL219C, P53083); Phosphatidate cytidylyltransferase, mitochondrial (TAM41, YGR046W, P53230); Protein UPS1, mitochondrial (UPS1, YLR193C, Q05776); Lysophosphatidic acid:oleoyl-CoA acyltransferase 1 (LOA1, YPR139C, Q06508); Mitochondrial distribution and morphology protein 12 (MDM12, YOL009C, Q92328)

Metabolites:
Coenzyme A; Glycerol 3-phosphate; Pyrophosphate; LPA(16:0/0:0); Cytidine triphosphate; Palmityl-CoA; Dihydroxyacetone phosphate; Cytidine monophosphate; NADPH; NADP; hexadec-2-enoyl-CoA; palmitoyl-CoA; hydron; water; phosphate; PA(16:0/16:1(9Z)); CL(10:0/15:0/15:0/20:1(13Z)); 1-MLCL(0:0/10:0/15:0/15:0); 2-MLCL(10:0/15:0/15:0/0:0); CDP-DG(10:0/15:0); CDP-DG(15:0/20:1(13Z)); PA(10:0/15:0); PGP(16:0/16:0); PG(16:0/16:0); Glycerone phosphate